One subsystem of iCBI665 (TrinhLab/ctherm-gem), a genome-scale metabolic model of an organism or community that the file does not name: 5 reactions and 4 genes.
The model file names no subsystems; reactions are grouped by the subsystem or pathway that their identifiers have in BiGG, VMH, KEGG or MetaCyc, so a group may be only a fragment of its pathway.

1. 5 Formyltetrahydrofolate cyclo ligase ADP forming, EC 6.3.3.2
   5 Formyltetrahydrofolate + ATP -> ADP + 5 10 Methenyltetrahydrofolate + Phosphate  (cytosol_0)
   Genes: CLO1313_RS04920_CDS_1

2. R04326, EC 2.1.2.2
   GAR + H2O + 5 10 Methenyltetrahydrofolate -> N Formyl GAR + 2 H plus + Tetrahydrofolate  (cytosol_0)
   Genes: CLO1313_RS05155_CDS_1

3. 5 6 7 8 tetrahydrofolate NAD plus oxidoreductase, EC 1.5.1.3
   Dihydrofolate + H plus + NADH -> NAD + Tetrahydrofolate  (cytosol_0)
   Genes: CLO1313_RS05255_CDS_1

4. 5 methyltetrahydrofolate NADP plus oxidoreductase, EC 1.5.1.20
   H plus + 5 10 Methylenetetrahydrofolate + NADPH -> 5 Methyltetrahydrofolate + NADP  (cytosol_0)
   Genes: CLO1313_RS10810_CDS_1

5. 5 methyltetrahydrofolate NAD plus oxidoreductase, EC 1.5.1.20
   H plus + 5 10 Methylenetetrahydrofolate + NADH -> 5 Methyltetrahydrofolate + NAD  (cytosol_0)
   Genes: CLO1313_RS10810_CDS_1

Subsystem: One carbon pool by folate